superpathway of fucose and rhamnose degradation in an organism or community that the file does not name
Subsystem of Generated from BioCyc Pathway/Genome Database (bioasp/shogen), a genome-scale metabolic model of an organism or community that the file does not name. It holds 11 reactions.
The model file names no subsystems; reactions are grouped by the subsystem or pathway that their identifiers have in BiGG, VMH, KEGG or MetaCyc, so a group may be only a fragment of its pathway.

1. RXN0-5306
   alpha-L-rhamnose: C6H12O5 ⇌ beta-L-rhamnose: C6H12O5  (CCO-CYTOSOL)

2. RXN0-5298
   alpha-L-fucose: C6H12O5 ⇌ beta-L-fucose: C6H12O5  (CCO-CYTOSOL)

3. (R)[or (S)]-propane-1,2-diol:NAD+ oxidoreductase
   (S)-propane-1,2-diol: C3H8O2 + NAD+: C21H26N7O14P2 ⇌ L-lactaldehyde: C3H6O2 + NADH: C21H27N7O14P2 + H+: H  (CCO-CYTOSOL)

4. L-Fuculose-1-phosphate lactaldehyde-lyase
   L-fuculose-1-phosphate: C6H11O8P ⇌ L-lactaldehyde: C3H6O2 + dihydroxyacetone phosphate: C3H5O6P  (CCO-CYTOSOL)

5. L-Rhamnulose-1-phosphate lactaldehyde-lyase
   L-rhamnulose-1-phosphate: C6H11O8P ⇌ L-lactaldehyde: C3H6O2 + dihydroxyacetone phosphate: C3H5O6P  (CCO-CYTOSOL)

6. (S)-lactaldehyde:NAD+ oxidoreductase
   H2O: H2O + NAD+: C21H26N7O14P2 + L-lactaldehyde: C3H6O2 → 2 H+: H + NADH: C21H27N7O14P2 + (S)-lactate: C3H5O3  (CCO-CYTOSOL)

7. lactate oxidation
   (S)-lactate: C3H5O3 + an oxidized electron acceptor: → pyruvate: C3H3O3 + a reduced electron acceptor:  (CCO-PM-BAC-NEG)

8. L-Fucose ketol-isomerase
   L-fucose: C6H12O5 ⇌ L-fuculose: C6H12O5  (CCO-CYTOSOL)

9. ATP:L-fuculose 1-phosphotransferase
   L-fuculose: C6H12O5 + ATP: C10H12N5O13P3 → H+: H + L-fuculose-1-phosphate: C6H11O8P + ADP: C10H12N5O10P2  (CCO-CYTOSOL)

10. L-Rhamnose ketol-isomerase
   L-rhamnose: C6H12O5 ⇌ L-rhamnulose: C6H12O5  (CCO-CYTOSOL)

11. ATP:L-rhamnulose 1-phosphotransferase
   L-rhamnulose: C6H12O5 + ATP: C10H12N5O13P3 → H+: H + L-rhamnulose-1-phosphate: C6H11O8P + ADP: C10H12N5O10P2  (CCO-CYTOSOL)